# Carbon fixation in photosynthetic organisms - Corynebacterium diphtheriae HC04
KEGG pathway cda00710
Organism: Corynebacterium diphtheriae HC04 (Prokaryotes > Bacteria > Actinomycetota > Corynebacterium)
The steps and any description are KEGG's general ones. This genome's genes are matched to them by orthology.
Class: Metabolism > Energy metabolism

## CAM (Crassulacean acid metabolism), dark (module M00168, complete in this genome)
1) Phosphoenolpyruvate + CO2 => Oxaloacetate. Orthophosphate + Oxaloacetate <=> H2O + Phosphoenolpyruvate + CO2 (R00345, EC 4.1.1.31). Catalysed by phosphoenolpyruvate carboxylase: ppc (CDHC04_1038).
2) Oxaloacetate => (S)-Malate. (S)-Malate + NAD+ <=> Oxaloacetate + NADH + H+ (R00342, EC 1.1.1.37). Catalysed by malate dehydrogenase: mdh (CDHC04_1694).

## Reductive pentose phosphate cycle (Calvin cycle) (module M00165, partly present)
1) CO2 + D-Ribulose 1,5-bisphosphate => 3-Phospho-D-glycerate. Reaction R00024. No gene is listed for this step.
2) 3-Phospho-D-glycerate => 3-Phospho-D-glyceroyl phosphate. ATP + 3-Phospho-D-glycerate <=> ADP + 3-Phospho-D-glyceroyl phosphate (R01512, EC 2.7.2.3). Catalysed by phosphoglycerate kinase: pgk (CDHC04_1219).
3) 3-Phospho-D-glyceroyl phosphate => D-Glyceraldehyde 3-phosphate. D-Glyceraldehyde 3-phosphate + Orthophosphate + NAD+ <=> 3-Phospho-D-glyceroyl phosphate + NADH + H+ (R01061, EC 1.2.1.12). Catalysed by glyceraldehyde 3-phosphate dehydrogenase (phosphorylating): gapB (CDHC04_0808), gapA (CDHC04_1220).
4) D-Glyceraldehyde 3-phosphate <=> Glycerone phosphate (R01015, EC 5.3.1.1). Catalysed by triosephosphate isomerase (TIM): tpi (CDHC04_1218).
5) D-Glyceraldehyde 3-phosphate + Glycerone phosphate => D-Fructose 1,6-bisphosphate. D-Fructose 1,6-bisphosphate <=> Glycerone phosphate + D-Glyceraldehyde 3-phosphate (R01068, EC 4.1.2.13). Catalysed by fructose-bisphosphate aldolase, class II: fda (CDHC04_2018).
6) D-Fructose 1,6-bisphosphate => D-Fructose 6-phosphate. D-Fructose 1,6-bisphosphate + H2O <=> D-Fructose 6-phosphate + Orthophosphate (R00762, EC 3.1.3.11). Catalysed by fructose-1,6-bisphosphatase II: fbp (CDHC04_0853).
7) D-Fructose 6-phosphate + D-Glyceraldehyde 3-phosphate <=> D-Erythrose 4-phosphate + D-Xylulose 5-phosphate (R01067, EC 2.2.1.1). Catalysed by transketolase: tkt (CDHC04_1212).
8) D-Erythrose 4-phosphate + Glycerone phosphate => Sedoheptulose 1,7-bisphosphate. Sedoheptulose 1,7-bisphosphate <=> Glycerone phosphate + D-Erythrose 4-phosphate (R01829, EC 4.1.2.13). Catalysed by fructose-bisphosphate aldolase, class II: fda.
9) From the product of step 7: D-Erythrose 4-phosphate + D-Fructose 6-phosphate => Sedoheptulose 7-phosphate + D-Glyceraldehyde 3-phosphate. Sedoheptulose 7-phosphate + D-Glyceraldehyde 3-phosphate <=> D-Erythrose 4-phosphate + D-Fructose 6-phosphate (R08575, EC 2.2.1.2). Catalysed by transaldolase: tal (CDHC04_1213).
10) From the product of step 8: Sedoheptulose 1,7-bisphosphate => Sedoheptulose 7-phosphate. Reaction R01845. No gene is listed for this step.
11) Sedoheptulose 7-phosphate + D-Glyceraldehyde 3-phosphate <=> D-Ribose 5-phosphate + D-Xylulose 5-phosphate (R01641, EC 2.2.1.1). Catalysed by transketolase: tkt.
12) D-Ribose 5-phosphate <=> D-Ribulose 5-phosphate (R01056, EC 5.3.1.6). Catalysed by ribose 5-phosphate isomerase B: rpi (CDHC04_1703).
13) From the product of step 11: D-Xylulose 5-phosphate => D-Ribulose 5-phosphate. D-Ribulose 5-phosphate <=> D-Xylulose 5-phosphate (R01529, EC 5.1.3.1). Catalysed by ribulose-phosphate 3-epimerase: rpe (CDHC04_1230).
14) D-Ribulose 5-phosphate => D-Ribulose 1,5-bisphosphate. Reaction R01523. No gene is listed for this step.

## Compounds on the reference map, across all species
H2O; CO2; Pyruvate; Oxaloacetate; L-Alanine; L-Aspartate; Phosphoenolpyruvate; D-Fructose 6-phosphate; Glycerone phosphate; D-Ribose 5-phosphate; D-Glyceraldehyde 3-phosphate; (S)-Malate; 3-Phospho-D-glycerate; D-Ribulose 5-phosphate; D-Xylulose 5-phosphate; 3-Phospho-D-glyceroyl phosphate; D-Erythrose 4-phosphate; D-Fructose 1,6-bisphosphate; Sedoheptulose 1,7-bisphosphate; D-Ribulose 1,5-bisphosphate; Sedoheptulose 7-phosphate

## Modules complete in this genome
- CAM (Crassulacean acid metabolism), dark (M00168)

## Related pathways
- Glycolysis / Gluconeogenesis; Phenylalanine, tyrosine and tryptophan biosynthesis; Glyoxylate and dicarboxylate metabolism; Other carbon fixation pathways
